One subsystem of AGORA2 Escherichia coli KTE214, a genome-scale metabolic model of Escherichia coli KTE214, version 2.01: 34 reactions and 80 genes.

reaction | equation | compartment | EC | gene rule | PMID
S-(2-Hydroxyacyl)glutathione hydrolase | H2O + S-(2-Hydroxyacyl)glutathione <-> 2-Hydroxy carboxylate + Reduced glutathione | cytosol | - | WP_001305312.1 | -
Lactoylglutathione Lyase | Reduced glutathione + methylglyoxal -> (R)-S-lactoylglutathionate(1-) | cytosol | 4.4.1.5 | WP_001237802.1 or A173_RS11065 | -
Hydroxyacylglutathione Hydrolase | H2O + (R)-S-lactoylglutathionate(1-) -> Reduced glutathione + H+ + D-lactate | cytosol | 3.1.2.6 | (A173_RS18870 or WP_001052735.1) or WP_001305312.1 | -
D-Lactate dehydrogenase irreversible | 2 Ferricytochrome c + D-lactate -> 2 Ferrocytochrome C + 2 H+ + Pyruvate | cytosol | 1.1.2.4, 1.1.2.5 | A173_RS12550 or WP_000097371.1 or A173_RS08275 | -
2-aceto-2-hydroxybutanoate synthase | 2-Oxobutanoate + H+ + Pyruvate -> (S)-2-Aceto-2-hydroxybutanoate + CO2 | cytosol | 2.2.1.6 | WP_000751634.1 or WP_000168476.1 or WP_001315617.1 | -
D-Lactate Dehydrogenase | D-lactate + NAD+ <-> H+ + NADH + Pyruvate | cytosol | 1.1.1.28 | (A173_RS12550 or WP_000097371.1 or A173_RS08275) or (A173_RS12550 or A173_RS08275 or WP_000097371.1) | -
pyruvate formate lyase | CoA + Pyruvate -> Acetyl-CoA + Formate | cytosol | 2.3.1.54 | (A173_RS16030 or A173_RS03295 or A173_RS22865) or (A173_RS15650 or A173_RS16025 or A173_RS22860) | -
acetaldehyde dehydrogenase (acetylating) | Acetaldehyde + CoA + NAD+ <-> Acetyl-CoA + H+ + NADH | cytosol | 1.2.1.10 | A173_RS13320 or A173_RS06845 | -
Acetyl-CoA:carbon-dioxide ligase (ADP-forming) | Acetyl-CoA + Carboxybiotin-carboxyl-carrier protein -> Holocarboxylase (biotin covalent bound to Lys residue of apoC) + Malonyl-CoA | cytosol | 6.4.1.2 | A173_RS19015 and A173_RS07400 | -
Pyruvate-flavodoxin oxidoreductase (EC 1.2.7.-) | Acetyl-CoA + CO2 + Reduced ferredoxin <-> CoA + Oxidized ferredoxin + H+ + Pyruvate | cytosol | 1.2.7.1 | A173_RS12565 | -
pyruvate oxidase | H2O + Pyruvate + Ubiquinone-8 -> Acetate + CO2 + Ubiquinol-8 | cytosol | 1.2.2.2 | A173_RS15790 | -
acetate kinase | Acetate + ATP <-> Acetyl phosphate + ADP | cytosol | 2.7.2.1 | (A173_RS03290 or WP_000095707.1 or A173_RS07495) or (WP_001298325.1 or A173_RS03290) | -
acylphosphatase (2) | Acetyl phosphate + H2O -> Acetate + H+ + phosphate | cytosol | 3.6.1.7 | A173_RS15360 | -
Pyrophosphate:acetate phosphotransferase | Acetate + Diphosphate -> Acetyl phosphate + phosphate | cytosol | - | A173_RS20940 or WP_000855367.1 or WP_000240546.1 or WP_000428627.1 or A173_RS18080 or WP_000037984.1 or A173_RS17250 or A173_RS23525 or WP_000661611.1 | -
phosphotransacetylase | Acetyl-CoA + phosphate <-> Acetyl phosphate + CoA | cytosol | 2.3.1.8 | WP_000086709.1 or A173_RS07490 or WP_000584522.1 | -
pyruvate oxidase | H+ + O2 + phosphate + Pyruvate -> Acetyl phosphate + CO2 + Hydrogen peroxide | cytosol | 1.2.3.3 | WP_000815365.1 | -
Formate-hydrogen lyase | Formate + H+ -> CO2 + Hydrogen | cytosol | 1.2.1.2, 1.12.1.2 | - | -
D-lactate dehydrogenase | D-lactate + Ubiquinone-8 -> Pyruvate + Ubiquinol-8 | cytosol | 1.1.2.4 | WP_000097371.1 or A173_RS08275 or A173_RS12550 | -
L-Citramalyl-CoA hydro-lyase | (3S)-citramalyl-CoA(5-) <-> H2O + itaconyl-CoA(5-) | cytosol | - | A173_RS00330 | -
aldehyde dehydrogenase (aminoacetaldehyde, nad[c]) | Aminoacetaldehyde + H2O + NAD+ <-> Glycine + 2 H+ + NADH | cytosol | 1.2.1.3 | WP_000153502.1 or WP_000183973.1 or WP_000115965.1 | -
(R)-Acetoin racemase | (R)-Acetoin <-> (S)-Acetoin | cytosol | - | WP_000816280.1 or A173_RS02010 | -
(S)-alpha-hydroxyglutarate dehydrogenase | NAD+ + (S)-2-Hydroxyglutarate <-> 2-Oxoglutarate + H+ + NADH | cytosol | - | WP_001305290.1 | -
2-Oxogluterate synthase | CO2 + NADH + Succinyl-CoA -> 2-Oxoglutarate + CoA + NAD+ | cytosol | 1.2.4.2, 1.8.1.4, 2.3.1.61 | (A173_RS21995 or A173_RS16480 or WP_001304713.1) or A173_RS21985 or (A173_RS16475 or A173_RS21990) | -
alcohol dehydrogenase (glycerol) | D-Glyceraldehyde + H+ + NADH <-> Glycerol + NAD+ | cytosol | 1.1.1.1 | A173_RS18070 or A173_RS11935 or WP_001528388.1 or A173_RS23230 or A173_RS00940 or A173_RS20850 or WP_000234746.1 or A173_RS16660 or WP_000737369.1 or A173_RS13320 | -
Dihydroxyacetone phosphotransferase | glycerone + Phosphoenolpyruvate -> Dihydroxyacetone phosphate + Pyruvate | cytosol | 2.7.1.121 | (A173_RS20320 or A173_RS13545) or (A173_RS13545 or A173_RS20320) or (A173_RS20320 or A173_RS13545) or A173_RS13540 or (A173_RS20320 or A173_RS13545) or A173_RS13535 | -
Methylglyoxal Synthase | Dihydroxyacetone phosphate -> methylglyoxal + phosphate | cytosol | 4.2.3.3 | WP_001295939.1 or A173_RS15385 | -
Lactaldehyde Dehydrogenase | H2O + (S)-lactaldehyde + NAD+ -> 2 H+ + L-lactate + NADH | cytosol | 1.2.1.22 | A173_RS00950 or A173_RS12480 | -
S lactate acetaldehyde lyase formate forming | L-lactate -> Acetaldehyde + Formate | cytosol | - | A173_RS20055 | -
L-Lactate dehydrogenase, irreversible | 2 Ferricytochrome c + L-lactate -> 2 Ferrocytochrome C + 2 H+ + Pyruvate | cytosol | - | A173_RS00860 or A173_RS20625 | -
L-Lactate dehydrogenase (ubiquinone) | L-lactate + Ubiquinone-8 -> Pyruvate + Ubiquinol-8 | cytosol | 1.1.2.3 | A173_RS00860 or A173_RS20625 | -
L-Lactate dehydrogenase (menaquinone) | L-lactate + Menaquinone 8 -> Menaquinol 8 + Pyruvate | cytosol | 1.1.2.3 | A173_RS00860 or A173_RS20625 | -
Lactaldehyde reductase (glycolaldehyde) | glycolaldehyde + H+ + NADH <-> 1,2-Ethanediol + NAD+ | cytosol | - | A173_RS05405 or WP_001350150.1 | -
Malic Enzyme (NADP) | L-malate + NADP+ -> CO2 + NADPH + Pyruvate | cytosol | 1.1.1.40 | WP_000342651.1 or A173_RS06805 | -
phosphoenolpyruvate carboxylase | CO2 + H2O + Phosphoenolpyruvate -> H+ + Oxaloacetate + phosphate | cytosol | 4.1.1.31 | A173_RS22840 or WP_001005579.1 | -

Subsystem: Pyruvate metabolism